One subsystem of iAP1008 (ZenglerLab/AspergillusGEM), a genome-scale metabolic model of an organism or community that the file does not name: 48 reactions and 50 genes.

reaction | equation | compartment | EC | gene rule | PMID
C 14 sterol reductase | H+ + NADPH → NADP+ | _c | - | APT_3446 | -
C s24 sterol reductase  endoplamic reticular | H+ + NADPH + Ergosta 5 7 22 24 28 tetraen 3beta ol → NADP+ + Ergosterol | _r | 1.3.1.71 | APT_5736 or APT_9138 or APT_5736 | -
C 4 sterol methyl oxidase  4 4 dimethylzymosterol | 3 H+ + 3 NADPH + 3 O2 → 4 H2O + 3 NADP+ + 4 Methylzymosterol intermediate 1 | _c | - | APT_7875 or APT_3857 or APT_5322 | -
C 3 sterol dehydrogenase  4 methylzymosterol | NAD+ + 4 Methylzymosterol intermediate 1 → CO2 + H+ + NADH + 4 Methylzymosterol intermediate 2 | _c | 5.3.3.1 | APT_3680 or APT_3680 or APT_3680 | -
C 3 sterol keto reductase  4 methylzymosterol | H+ + NADPH + 4 Methylzymosterol intermediate 2 → NADP+ + 4 methylzymosterol | _c | 1.1.1.270 | APT_5891 | -
C 4 sterol methyl oxidase  4 methylzymosterol | 3 H+ + 3 NADPH + 3 O2 + 4 methylzymosterol → 4 H2O + 3 NADP+ + Zymosterol intermediate 1 | _c | - | APT_7875 or APT_3857 or APT_5322 | -
C 3 sterol dehydrogenase  zymosterol | NAD+ + Zymosterol intermediate 1 → CO2 + H+ + NADH + Zymosterol intermediate 2 | _c | 5.3.3.1 | APT_3680 or APT_3680 or APT_3680 | -
C 3 sterol keto reductase  zymosterol | H+ + NADPH + Zymosterol intermediate 2 → NADP+ + Zymosterol | _c | - | APT_5891 | -
S adenosyl methionine delta 24 sterol c methyltransferase | S-Adenosyl-L-methionine + Zymosterol → S-Adenosyl-L-homocysteine + H+ + Fecosterol | _c | 2.1.1.41 | APT_3686 | -
C 8 sterol isomerase | Fecosterol → Episterol | _c | - | APT_2911 | -
C 5 sterol desaturase | H+ + NADPH + O2 + Episterol → 2 H2O + NADP+ + Ergosta 5 7 24 28 trienol | _c | - | APT_2253 or APT_11030 | -
C 22 sterol desaturase  NADP | H+ + NADPH + O2 + Ergosta 5 7 24 28 trienol → 2 H2O + NADP+ + Ergosta 5 7 22 24 28 tetraen 3beta ol | _c | - | APT_9213 or APT_4013 or APT_973 or (APT_1123 and APT_1938) or APT_1938 | -
C 22 sterol desaturase  NAD | H+ + NADH + O2 + Ergosta 5 7 24 28 trienol → 2 H2O + NAD+ + Ergosta 5 7 22 24 28 tetraen 3beta ol | _c | - | APT_2907 or APT_3156 or APT_2351 or APT_6982 or APT_2351 or APT_6844 or APT_1687 or APT_6982 or APT_6743 | -
Acyl CoAepisterol acyltransferase  yeast specific | 0.655 Hexadecenoyl-CoA (n-C16:1CoA) + 0.27 Octadecenoyl-CoA (n-C18:1CoA) + 0.02 Palmitoyl-CoA (n-C16:0CoA) + 0.03 Stearoyl-CoA (n-C18:0CoA) + 0.015 Tetradecanoyl-CoA (n-C14:0CoA) + 0.01 Episterol + 0.01 Hexacosanoyl CoA n C260CoA → CoA + 0.01 Episterol ester yeast specific | _c | - | APT_10574 | -
Episterol ester hydrolase  yeast specific | H2O + 0.01 Episterol ester yeast specific → H+ + 0.02 Hexadecanoate (n-C16:0) + 0.655 Hexadecenoate (n-C16:1) + 0.03 Octadecanoate (n-C18:0) + 0.27 Octadecenoate (n-C18:1) + 0.015 Tetradecanoate (n-C14:0) + 0.01 Episterol + 0.01 Hexacosanoate n C260 | _c | - | APT_5485 | -
Acyl CoAfecosterol acyltransferase  yeast specific | 0.655 Hexadecenoyl-CoA (n-C16:1CoA) + 0.27 Octadecenoyl-CoA (n-C18:1CoA) + 0.02 Palmitoyl-CoA (n-C16:0CoA) + 0.03 Stearoyl-CoA (n-C18:0CoA) + 0.015 Tetradecanoyl-CoA (n-C14:0CoA) + 0.01 Fecosterol + 0.01 Hexacosanoyl CoA n C260CoA → CoA + 0.01 Fecosterol ester yeast specific | _c | - | APT_10574 | -
Fecosterol ester hydrolase  yeast specific | H2O + 0.01 Fecosterol ester yeast specific → H+ + 0.02 Hexadecanoate (n-C16:0) + 0.655 Hexadecenoate (n-C16:1) + 0.03 Octadecanoate (n-C18:0) + 0.27 Octadecenoate (n-C18:1) + 0.015 Tetradecanoate (n-C14:0) + 0.01 Fecosterol + 0.01 Hexacosanoate n C260 | _c | - | APT_5485 | -
Acyl CoAzymosterol acyltransferase  yeast specific | 0.655 Hexadecenoyl-CoA (n-C16:1CoA) + 0.27 Octadecenoyl-CoA (n-C18:1CoA) + 0.02 Palmitoyl-CoA (n-C16:0CoA) + 0.03 Stearoyl-CoA (n-C18:0CoA) + 0.015 Tetradecanoyl-CoA (n-C14:0CoA) + 0.01 Hexacosanoyl CoA n C260CoA + 0.01 Zymosterol → CoA + 0.01 Zymosterol ester yeast specific | _c | - | APT_10574 | -
Zymosterol ester hydrolase  yeast specific | H2O + 0.01 Zymosterol ester yeast specific → H+ + 0.02 Hexadecanoate (n-C16:0) + 0.655 Hexadecenoate (n-C16:1) + 0.03 Octadecanoate (n-C18:0) + 0.27 Octadecenoate (n-C18:1) + 0.015 Tetradecanoate (n-C14:0) + 0.01 Hexacosanoate n C260 + 0.01 Zymosterol | _c | - | APT_6809 or APT_5485 | -
Episterol ester hydrolase  yeast specific  extracellular | H2O + 0.01 Episterol ester yeast specific → H+ + 0.02 Hexadecanoate (n-C16:0) + 0.655 Hexadecenoate (n-C16:1) + 0.03 Octadecanoate (n-C18:0) + 0.27 Octadecenoate (n-C18:1) + 0.015 Tetradecanoate (n-C14:0) + 0.01 Episterol + 0.01 Hexacosanoate n C260 | _e | - | APT_5485 | -
Ergosterol ester hydrolase  yeast specific  extracellular | H2O + 0.01 Ergosterol ester yeast specific → H+ + 0.02 Hexadecanoate (n-C16:0) + 0.655 Hexadecenoate (n-C16:1) + 0.03 Octadecanoate (n-C18:0) + 0.27 Octadecenoate (n-C18:1) + 0.015 Tetradecanoate (n-C14:0) + 0.01 Ergosterol + 0.01 Hexacosanoate n C260 | _e | - | APT_5485 | -
Fecosterol ester hydrolase  yeast specific  extracellular | H2O + 0.01 Fecosterol ester yeast specific → H+ + 0.02 Hexadecanoate (n-C16:0) + 0.655 Hexadecenoate (n-C16:1) + 0.03 Octadecanoate (n-C18:0) + 0.27 Octadecenoate (n-C18:1) + 0.015 Tetradecanoate (n-C14:0) + 0.01 Fecosterol + 0.01 Hexacosanoate n C260 | _e | - | APT_5485 | -
Hydroxymethylglutaryl CoA reductase | CoA + 2 NADP+ + R Mevalonate ⇌ 2 H+ + 2 NADPH + Hydroxymethylglutaryl CoA | _c | 1.1.1.34 | APT_8865 or APT_10704 | -
Hydroxymethylglutaryl CoA synthase | CoA + H+ + Hydroxymethylglutaryl CoA ⇌ Acetoacetyl-CoA + Acetyl-CoA + H2O | _c | 2.3.3.10 | APT_4449 | -
Hydroxymethylglutaryl CoA synthase  mitochondrial | CoA + H+ + Hydroxymethylglutaryl CoA ⇌ Acetoacetyl-CoA + Acetyl-CoA + H2O | _m | 2.3.3.10 | APT_4449 | -
Acyl CoAlanosterol acyltransferase  yeast specific | 0.655 Hexadecenoyl-CoA (n-C16:1CoA) + 0.27 Octadecenoyl-CoA (n-C18:1CoA) + 0.02 Palmitoyl-CoA (n-C16:0CoA) + 0.03 Stearoyl-CoA (n-C18:0CoA) + 0.015 Tetradecanoyl-CoA (n-C14:0CoA) + 0.01 Hexacosanoyl CoA n C260CoA → CoA + 0.01 Lanosterol ester yeast specific | _c | - | APT_10574 | -
Lanosterol ester hydrolase  yeast specific | H2O + 0.01 Lanosterol ester yeast specific → H+ + 0.02 Hexadecanoate (n-C16:0) + 0.655 Hexadecenoate (n-C16:1) + 0.03 Octadecanoate (n-C18:0) + 0.27 Octadecenoate (n-C18:1) + 0.015 Tetradecanoate (n-C14:0) + 0.01 Hexacosanoate n C260 | _c | - | APT_5485 | -
Lanosterol ester hydrolase  yeast specific  extracellular | H2O + 0.01 Lanosterol ester yeast specific → H+ + 0.02 Hexadecanoate (n-C16:0) + 0.655 Hexadecenoate (n-C16:1) + 0.03 Octadecanoate (n-C18:0) + 0.27 Octadecenoate (n-C18:1) + 0.015 Tetradecanoate (n-C14:0) + 0.01 Hexacosanoate n C260 + 0.01 Lanosterol | _e | - | APT_5485 | -
Cytochrome P450 lanosterol 14 alpha demethylase  NADP | 2 H+ + 3 NADPH + 3 O2 → Formate + 4 H2O + 3 NADP+ | _c | - | APT_7107 or (APT_1938 and APT_1938) or APT_10464 | -
Cytochrome P450 lanosterol 14 alpha demethylase  NAD | 2 H+ + 3 NADH + 3 O2 → Formate + 4 H2O + 3 NAD+ | _c | - | APT_7107 or (APT_1938 and APT_1938) or APT_10464 | -
Lanosterol synthase | S Squalene 2 3 epoxide → | _c | 5.4.99.7 | APT_5382 or APT_11051 | -
Mevalonate kinase  atp | ATP + R Mevalonate → ADP + H+ + R 5 Phosphomevalonate | _c | 2.7.1.36 | APT_2803 | -
Phosphomevalonate kinase | ATP + R 5 Phosphomevalonate → ADP + R 5 Diphosphomevalonate | _c | 2.7.4.2 | APT_7497 or APT_2315 or APT_7110 or APT_294 | -
Diphosphomevalonate decarboxylase | ATP + R 5 Diphosphomevalonate → ADP + CO2 + Isopentenyl diphosphate + Phosphate | _c | 4.1.1.33 | APT_9913 | -
Dimethylallyltranstransferase | Dimethylallyl diphosphate + Isopentenyl diphosphate → Geranyl diphosphate + Diphosphate | _c | 2.5.1.1 | APT_10785 | -
Geranyltranstransferase | Geranyl diphosphate + Isopentenyl diphosphate → Farnesyl diphosphate + Diphosphate | _c | 2.5.1.10 | APT_10785 | -
Farnesyltranstransferase | Farnesyl diphosphate + Isopentenyl diphosphate → Diphosphate + Geranylgeranyl diphosphate | _c | 2.5.1.29 | APT_10224 or APT_10224 or APT_10224 | -
Squalene synthase | 2 Farnesyl diphosphate + H+ + NADPH → NADP+ + 2 Diphosphate + Squalene | _c | 2.5.1.21 | APT_73 or APT_2851 or APT_10016 | -
Isopentenyl-diphosphate D-isomerase | Isopentenyl diphosphate ⇌ Dimethylallyl diphosphate | _c | 5.3.3.2 | APT_8544 or APT_4220 | -
Mevalonate kinase  ctp | CTP + R Mevalonate → CDP + H+ + R 5 Phosphomevalonate | _c | 2.7.1.36 | APT_4273 | -
Mevalonate kinase  gtp | GTP + R Mevalonate → GDP + H+ + R 5 Phosphomevalonate | _c | 2.7.1.36 | APT_4273 | -
Mevalonate kinase  utp | UTP + R Mevalonate → H+ + UDP + R 5 Phosphomevalonate | _c | 2.7.1.36 | APT_4273 | -
Squalene epoxidase  endoplasmic reticular  NADP | H+ + NADPH + O2 + Squalene → H2O + NADP+ + S Squalene 2 3 epoxide | _r | 1.14.13.132, 1.14.14.17, 1.14.99.7 | APT_73 or APT_2851 or APT_10016 | -
Squalene epoxidase  endoplasmic reticular  NAD | H+ + NADH + O2 + Squalene → H2O + NAD+ + S Squalene 2 3 epoxide | _r | - | APT_2907 or APT_2351 or APT_6982 or APT_2351 or APT_6844 or APT_6982 | -
Zymosterol ester hydrolase  yeast specific  extracellular | H2O + 0.01 Zymosterol ester yeast specific → H+ + 0.02 Hexadecanoate (n-C16:0) + 0.655 Hexadecenoate (n-C16:1) + 0.03 Octadecanoate (n-C18:0) + 0.27 Octadecenoate (n-C18:1) + 0.015 Tetradecanoate (n-C14:0) + 0.01 Hexacosanoate n C260 + 0.01 Zymosterol | _e | - | APT_5485 | -
Acyl CoAergosterol acyltransferase  yeast specific | 0.655 Hexadecenoyl-CoA (n-C16:1CoA) + 0.27 Octadecenoyl-CoA (n-C18:1CoA) + 0.02 Palmitoyl-CoA (n-C16:0CoA) + 0.03 Stearoyl-CoA (n-C18:0CoA) + 0.015 Tetradecanoyl-CoA (n-C14:0CoA) + 0.01 Ergosterol + 0.01 Hexacosanoyl CoA n C260CoA → CoA + 0.01 Ergosterol ester yeast specific | _c | - | - | -
Ergosterol ester hydrolase  yeast specific | H2O + 0.01 Ergosterol ester yeast specific → H+ + 0.02 Hexadecanoate (n-C16:0) + 0.655 Hexadecenoate (n-C16:1) + 0.03 Octadecanoate (n-C18:0) + 0.27 Octadecenoate (n-C18:1) + 0.015 Tetradecanoate (n-C14:0) + 0.01 Ergosterol + 0.01 Hexacosanoate n C260 | _c | - | APT_5485 | -
UDP glucoseergosterol glucosyltransferase | UDPglucose + Ergosterol → H+ + UDP + Ergosterol 3 beta D glucoside | _c | 2.4.1.173 | APT_7049 or APT_8468 | -

Genes: APT_3446, APT_9213, APT_4013, APT_973, APT_1123, APT_1938, APT_2907, APT_3156, APT_2351, APT_6982, APT_6844, APT_1687, APT_6743, APT_5736, APT_9138, APT_3680, APT_5891, APT_7875, APT_3857, APT_5322, APT_2253, APT_11030, APT_2911, APT_10785, APT_9913, APT_10574, APT_5485, APT_7049, APT_8468, APT_10224, APT_8865, APT_10704, APT_4449, APT_8544, APT_4220, APT_7107, APT_10464, APT_5382, APT_11051, APT_2803, APT_4273, APT_7497, APT_2315, APT_7110, APT_294, APT_3686, APT_73, APT_2851, APT_10016, APT_6809

Subsystem: Sterol Metabolism